Galactoglycerolipid metabolism in an organism or community that the file does not name
Subsystem of modelFixedFinal (cristalzucsd/RhodopseudomonasPalustris), a genome-scale metabolic model of an organism or community that the file does not name. It holds 14 reactions and 1 gene.
The model file names no subsystems; reactions are grouped by the subsystem or pathway that their identifiers have in BiGG, VMH, KEGG or MetaCyc, so a group may be only a fragment of its pathway.

- O2 + H+ + NADPH + Octadecanoyl-ACP (n-C18:0ACP) <-> Cis-octadec-9-enoyl-[acyl-carrier protein] ((9Z)-n-C18:1) + 2 H2O + NADP+ in the unknownCompartment4. Stearoyl ACP delta-9 desaturase, no gene assigned.
- O2 + Palmitoyl-ACP (n-C16:0ACP) + H+ + NADPH <-> Cis-hexadec-9-enoyl-[acyl-carrier protein] (n-C16:1) + 2 H2O + NADP+ in the unknownCompartment4. Palmitoyl ACP delta-9 desaturase, encoded by RPE_RS08175.
- UDPglucose + 1,2-Diacyl-sn-glycerol(16:1(9Z)/16:0) -> UDP + H+ + 1,2-Diacyl-3-O-(beta-D-glucopyranosyl)-sn-glycerol(16:1(9Z)/16:0) in the unknownCompartment4. Monoglucosyldiacylglycerol synthase(16:1(9Z)/16:0), no gene assigned.
- 1,2-Diacyl-3-O-(beta-D-glucopyranosyl)-sn-glycerol(16:1(9Z)/16:0) -> 1,2-Diacyl-3-O-galactosyl-sn-glycerol(16:1(9Z)/16:0) in the unknownCompartment4. Monoglucosyldiacylglycerol epimerase(16:1(9Z)/16:0), no gene assigned.
- UDPgalactose + 1,2-Diacyl-3-O-galactosyl-sn-glycerol(16:1(9Z)/16:0) -> UDP + H+ + Digalactosyl-diacylglycerol(16:1(9Z)/16:0) in the unknownCompartment4. UDP-galactose-dependent DGDG synthase(16:1(9Z)/16:0), no gene assigned.
- UDPglucose + 1,2-Diacyl-sn-glycerol (dihexadec-9-enoyl, n-C16:1) -> UDP + H+ + 1,2-Diacyl-3-O-(beta-D-glucopyranosyl)-sn-glycerol(16:1(9Z)/16:1(9Z)) in the unknownCompartment4. Monoglucosyldiacylglycerol synthase(16:1(9Z)/16:1(9Z)), no gene assigned.
- 1,2-Diacyl-3-O-(beta-D-glucopyranosyl)-sn-glycerol(16:1(9Z)/16:1(9Z)) -> 1,2-Diacyl-3-beta-D-galactosyl-sn-glycerol (n-C16 1) in the unknownCompartment4. Monoglucosyldiacylglycerol epimerase(16:1(9Z)/16:1(9Z)), no gene assigned.
- UDPgalactose + 1,2-Diacyl-3-beta-D-galactosyl-sn-glycerol (n-C16 1) -> UDP + H+ + Digalactosyl-diacylglycerol(n-C16 1) in the unknownCompartment4. UDP-galactose-dependent DGDG synthase(16:1(9Z)/16:1(9Z)), no gene assigned.
- UDPglucose + 1,2-Diacyl-sn-glycerol (1-(9Z)-octadecenoyl,2-(9Z)-hexadecenoyl, 18:1(9Z)/16:1(9Z)) -> UDP + H+ + 1,2-Diacyl-3-O-(beta-D-glucopyranosyl)-sn-glycerol(18:1(9Z)/16:1(9Z)) in the unknownCompartment4. Monoglucosyldiacylglycerol synthase(18:1(9Z)/16:1(9Z)), no gene assigned.
- 1,2-Diacyl-3-O-(beta-D-glucopyranosyl)-sn-glycerol(18:1(9Z)/16:1(9Z)) -> Monogalactosyldiacylglycerol (1-(9Z)-octadecenoyl,2-(9Z)-hexadecenoyl, 18:1(9Z)/16:1(9Z)) in the unknownCompartment4. Monoglucosyldiacylglycerol epimerase(18:1(9Z)/16:1(9Z)), no gene assigned.
- UDPgalactose + Monogalactosyldiacylglycerol (1-(9Z)-octadecenoyl,2-(9Z)-hexadecenoyl, 18:1(9Z)/16:1(9Z)) -> UDP + H+ + Digalactosyldiacylglycerol (1-(9Z)-octadecenoyl,2-(9Z)-hexadecenoyl, 18:1(9Z)/16:1(9Z)) in the unknownCompartment4. UDP-galactose-dependent DGDG synthase(18:1(9Z)/16:1(9Z)), no gene assigned.
- UDPglucose + 1,2-Diacyl-sn-glycerol (1-(9Z)-octadecenoyl,2-hexadecanoyl, 18:1(9Z)/16:0) -> UDP + H+ + 1,2-Diacyl-3-O-(beta-D-glucopyranosyl)-sn-glycerol(18:1(9Z)/16:0) in the unknownCompartment4. Monoglucosyldiacylglycerol synthase(18:1(9Z)/16:0), no gene assigned.
- 1,2-Diacyl-3-O-(beta-D-glucopyranosyl)-sn-glycerol(18:1(9Z)/16:0) -> Monogalactosyldiacylglycerol (1-(9Z)-octadecenoyl,2-hexadecanoyl, 18:1(9Z)/16:0) in the unknownCompartment4. Monoglucosyldiacylglycerol epimerase(18:1(9Z)/16:0), no gene assigned.
- UDPgalactose + Monogalactosyldiacylglycerol (1-(9Z)-octadecenoyl,2-hexadecanoyl, 18:1(9Z)/16:0) -> UDP + H+ + Digalactosyl-diacylglycerol(18:1(9Z)/16:0) in the unknownCompartment4. UDP-galactose-dependent DGDG synthase(18:1(9Z)/16:0), no gene assigned.